AGORA2 Lactobacillus casei 21 1: Ascorbate and aldarate metabolism
Organism: Lactobacillus casei 21 1
3 reactions and 2 genes.
Reactions are grouped by the subsystem they have in other AGORA2 strains.

1. L-ascorbate 6-phosphate lactonase (ASCBPL), EC 3.1.1.-
   L-ascorbate-6-phosphate + H2O → 3-keto-L-gulonate-6-phosphate + H+  (cytoplasm)
   Genes: LCA211_RS01940

2. glucarate dehydratase (GLCRD), EC 4.2.1.40
   D-glucarate(2-) → 5-Dehydro-4-deoxy-D-glucarate + H2O  (cytoplasm)
   Genes: WP_003562991.1

3. D-glucarate hydro-lyase (GLCRHL), EC 4.2.1.40
   D-glucarate(2-) → 2-Dehydro-3-deoxy-D-glucarate + H2O  (cytoplasm)
   Genes: WP_003562991.1

Genes: LCA211_RS01940, WP_003562991.1